One subsystem of Mada106 (Talon-Jost/SynCom), a genome-scale metabolic model of an organism or community that the file does not name: 3 reactions and 2 genes.

1. Phosphatidylcholine phosphatidohydrolase, EC 3.1.4.4
   H2O + Lecithin <-> Choline + 1,2-diacyl-sn-glycerol 3-phosphate  (cytosol)
   Genes: gnl_DSMZ_unitig_0_quiver_consensus_1974751_1973219 or gnl_DSMZ_unitig_0_quiver_consensus_2831213_2832802
   KEGG R01310; MetaNetX MNXR106916

2. Phosphatidylethanolamine phosphatidohydrolase, EC 3.1.4.4
   H2O + H+ + Phosphatidylethanolamine -> 1,2-diacyl-sn-glycerol 3-phosphate + Aminoethanol  (cytosol)
   Genes: gnl_DSMZ_unitig_0_quiver_consensus_1974751_1973219 or gnl_DSMZ_unitig_0_quiver_consensus_2831213_2832802
   KEGG R02051; MetaNetX MNXR107288

3. rxn07262, EC 3.1.4.4
   H2O + H+ + Plasmenylethanolamine -> Aminoethanol + 2-Acyl-1-(1-alkenyl)-sn-glycero-3-phosphate  (cytosol)
   Genes: gnl_DSMZ_unitig_0_quiver_consensus_1974751_1973219 or gnl_DSMZ_unitig_0_quiver_consensus_2831213_2832802
   KEGG R07385; MetaNetX MNXR111042

Subsystem: phosphatidate metabolism, as a signaling molecule